One subsystem of Gut microbiome atlas model msp_0129, a genome-scale metabolic model of [Clostridium] sp. CAG:58 (metagenomic species pangenome msp_0129): 8 reactions.
The model file names no subsystems; reactions are grouped by the subsystem or pathway that their identifiers have in BiGG, VMH, KEGG or MetaCyc, so a group may be only a fragment of its pathway.

1. Taurocholate amidohydrolase, EC 3.5.1.24
   H2O + Taurocholate <-> Taurine + Cholate  (cytosol)

2. chenodeoxycholoyltaurine amidohydrolase, EC 3.5.1.24, 3.5.1.74
   H2O + Taurochenodeoxycholate <-> Taurine + Chenodiol  (cytosol)

3. Glycochenodeoxycholate amidohydrolase, EC 3.5.1.24
   H2O + Glycochenodeoxycholate <-> Glycine + Chenodiol  (cytosol)

4. Glycocholate amidohydrolase, EC 3.5.1.24
   H2O + Glycocholate <-> Glycine + Cholate  (cytosol)

5. 3alpha,7alpha-Dihydroxy-5beta-cholestane:NAD+ oxidoreductase, EC 1.1.1.50, 1.1.1.53
   NADH + H+ + 7alpha-Hydroxy-5beta-cholestan-3-one -> NAD + 5beta-Cholestane-3alpha,7alpha-diol  (cytosol)

6. 3alpha,7alpha-Dihydroxy-5beta-cholestane:NADP+ oxidoreductase, EC 1.1.1.50, 1.1.1.53
   NADPH + H+ + 7alpha-Hydroxy-5beta-cholestan-3-one -> NADP + 5beta-Cholestane-3alpha,7alpha-diol  (cytosol)

7. 3alpha,7alpha,12alpha-Trihydroxy-5beta-cholestane:NAD+, EC 1.1.1.50, 1.1.1.53
   NADH + H+ + 7alpha,12alpha-Dihydroxy-5beta-cholestan-3-one -> NAD + 3alpha,7alpha,12alpha-Trihydroxycoprostane  (cytosol)

8. 3alpha,7alpha,12alpha-Trihydroxy-5beta-cholestane:NADP+, EC 1.1.1.50, 1.1.1.53
   NADPH + H+ + 7alpha,12alpha-Dihydroxy-5beta-cholestan-3-one -> NADP + 3alpha,7alpha,12alpha-Trihydroxycoprostane  (cytosol)

Subsystem: Primary bile acid biosynthesis